Alternate Carbon and Nitrogen source, Amines and Polyamines Metabolism in an organism or community that the file does not name
Subsystem of SRR9220737.asm1 (Gibbons-Lab/2021_microbiome_course_data), a genome-scale metabolic model of an organism or community that the file does not name. It holds 11 reactions and 2 genes.
The model file names no subsystems; reactions are grouped by the subsystem or pathway that their identifiers have in BiGG, VMH, KEGG or MetaCyc, so a group may be only a fragment of its pathway.

- Choline sulfate + H2O => Choline + H+ + Sulfate in the cytosol. CHOLINE-SULFATASE-RXN (EC 3.1.6.6), no gene assigned. Rhea 20820, 20821; KEGG R01028; MetaNetX MNXR96704.
- Creatine cytosol + H2O => Sarcosine + Urea in the cytosol. Creatinase, no gene assigned.
- N,N-Dimethylglycine + H2O + NAD+ <=> Formaldehyde + H+ + NADH + Sarcosine in the cytosol. Dimethylglycine dehydrogenase, no gene assigned.
- L-Carnitine + NAD+ => 3 dehydrocarnitine + H+ + NADH in the cytosol. Carnitine 3 dehydrogenase, no gene assigned.
- 3 dehydrocarnitine + Succinyl-CoA => 3 dehydrocarnitine coenzyme A + Succinate in the cytosol. 3 oxoacid CoA transferase  Succinyl CoA dehydrocarnitine, no gene assigned.
- CoA + 3 dehydrocarnitine coenzyme A <=> Acetyl-CoA + Glycine betaine coenzyme A in the cytosol. Glycine betaine CoA C acetyltransferase, no gene assigned.
- Glycine betaine coenzyme A + H2O => CoA + Glycine betaine + H+ in the cytosol. Glycine betaine CoA thioesterase, no gene assigned.
- Glycine betaine + H2O + O2 => N,N-Dimethylglycine + Formaldehyde + Hydrogen peroxide in the cytosol. Glycine betaine demethylase, encoded by k141_19_57.
- Creatinine + H2O + H+ => N Methylhydantoin + Ammonium in the cytosol. Creatinine iminohydrolase, encoded by k141_33_116.
- ATP + 2 H2O + N Methylhydantoin => N Carbamoylsarcosine + ADP + 2 H+ + Phosphate in the cytosol. N methylhydantoinase  ATP hydrolysing, no gene assigned.
- N Carbamoylsarcosine + H2O + 2 H+ => CO2 + Ammonium + Sarcosine in the cytosol. N carbamoylsarcosine amidohydrolase, no gene assigned.